One subsystem of Lactobacillus taiwanensis strain 609q (Tjmoutinho/Lactobacillus), a genome-scale metabolic model of Lactobacillus taiwanensis: 32 reactions and 24 genes.
The model file names no subsystems; reactions are grouped by the subsystem or pathway that their identifiers have in BiGG, VMH, KEGG or MetaCyc, so a group may be only a fragment of its pathway.

- H2O + ATP -> ADP + Phosphate + H+ in the cytosol. ATP phosphohydrolase (protein-secreting) (EC 3.6.1.15, 3.6.1.3, 3.6.1.5), encoded by 508451_._5_._peg_._2187.
- H2O + Guanosine 3',5'-bis(diphosphate) -> PPi + GDP in the cytosol. guanosine-3',5'-bis(diphosphate) 3'-diphosphohydrolase (EC 3.1.7.2), encoded by 508451_._5_._peg_._1278.
- ATP + AMP + H+ <-> 2 ADP in the cytosol. ATP:AMP phosphotransferase (EC 2.7.4.3), encoded by 508451_._5_._peg_._1847.
- GTP + trdrd -> H2O + dGTP + trdox in the cytosol. 2'-Deoxyguanosine 5'-triphosphate:oxydized-thioredoxin 2'-oxidoreductase (EC 1.17.4.2), encoded by 508451_._5_._peg_._1499.
- ATP + Deoxyguanosine <-> ADP + H+ + dGMP in the cytosol. ATP:deoxyguanosine 5'-phosphotransferase (EC 2.7.1.113), encoded by ((508451_._5_._peg_._728 or 508451_._5_._peg_._729) and (508451_._5_._peg_._728 or 508451_._5_._peg_._729)) or (508451_._5_._peg_._728 or 508451_._5_._peg_._729).
- ATP + H+ + dGMP <-> ADP + dGDP in the cytosol. ATP:(d)GMP phosphotransferase (EC 2.7.4.12, 2.7.4.8), encoded by 508451_._5_._peg_._1676 or 508451_._5_._peg_._1676.
- H2O + Adenosine <-> D-Ribose + Adenine in the cytosol. Adenosine ribohydrolase (EC 3.2.2.1, 3.2.2.7, 3.2.2.8), encoded by 508451_._5_._peg_._1744.
- H2O + Xanthosine <-> D-Ribose + XAN in the cytosol. Xanthosine ribohydrolase (EC 3.2.2.1, 3.2.2.8), encoded by 508451_._5_._peg_._1744.
- H2O + Inosine <-> D-Ribose + HYXN in the cytosol. Inosine ribohydrolase (EC 3.2.2.1, 3.2.2.2, 3.2.2.8), encoded by 508451_._5_._peg_._1744.
- H2O + Guanosine <-> D-Ribose + Guanine in the cytosol. Guanosine ribohydrolase (EC 3.2.2.1, 3.2.2.8), encoded by 508451_._5_._peg_._1744.
- PRPP + Guanine -> PPi + H+ + GMP in the cytosol. GMP:diphosphate 5-phospho-alpha-D-ribosyltransferase (EC 2.4.2.22, 2.4.2.7, 2.4.2.8), encoded by 508451_._5_._peg_._16 or 508451_._5_._peg_._1923.
- NADPH + 2 H+ + GMP -> NADP + NH3 + IMP in the cytosol. inosine-5'-phosphate:NADP+ oxidoreductase (aminating) (EC 1.6.6.8, 1.7.1.7), encoded by 508451_._5_._peg_._1351.
- GTP + L-Aspartate + IMP -> Phosphate + GDP + 2 H+ + Adenylosuccinate in the cytosol. IMP:L-aspartate ligase (GDP-forming) (EC 6.3.4.4), encoded by 508451_._5_._peg_._1350.
- Adenylosuccinate <-> AMP + Fumarate in the cytosol. N6-(1,2-dicarboxyethyl)AMP AMP-lyase (fumarate-forming) (EC 4.3.2.2), encoded by 508451_._5_._peg_._1349 or 508451_._5_._peg_._1349.
- SAICAR <-> H+ + Fumarate + AICAR in the cytosol. 1-(5'-Phosphoribosyl)-5-amino-4-(N-succinocarboxamide)-imidazole AMP-lyase (EC 4.3.2.2), encoded by 508451_._5_._peg_._1349 or 508451_._5_._peg_._1349.
- H2O + NAD + IMP <-> NADH + H+ + XMP in the cytosol. IMP:NAD+ oxidoreductase (EC 1.1.1.205), encoded by 508451_._5_._peg_._826.
- ATP + H+ + GMP <-> ADP + GDP in the cytosol. ATP:GMP phosphotransferase (EC 2.7.4.8), encoded by 508451_._5_._peg_._1676 or 508451_._5_._peg_._1676.
- PRPP + HYXN -> PPi + H+ + IMP in the cytosol. IMP:diphosphate phospho-D-ribosyltransferase (EC 2.4.2.8), encoded by 508451_._5_._peg_._16 or 508451_._5_._peg_._1923.
- PRPP + XAN -> PPi + H+ + XMP in the cytosol. XMP:pyrophosphate phosphoribosyltransferase (EC 2.4.2.22, 2.4.2.8), encoded by (508451_._5_._peg_._16 or 508451_._5_._peg_._1923) or 508451_._5_._peg_._1392.
- PRPP + Adenine -> PPi + AMP + H+ in the cytosol. AMP:diphosphate phospho-D-ribosyltransferase (EC 2.4.2.7, 2.4.2.8), encoded by 508451_._5_._peg_._1605.
- H2O + ADPribose -> AMP + 2 H+ + ribose-5-phosphate in the cytosol. ADPribose ribophosphohydrolase (EC 3.6.1.-, 3.6.1.13, 3.6.1.21), encoded by 508451_._5_._peg_._1054 or 508451_._5_._peg_._179.
- ATP + Deoxyadenosine <-> ADP + H+ + dAMP in the cytosol. ATP:deoxyadenosine 5'-phosphotransferase (EC 2.7.1.76), encoded by (508451_._5_._peg_._728 or 508451_._5_._peg_._729) and (508451_._5_._peg_._728 or 508451_._5_._peg_._729).
- ATP + H+ + dAMP <-> ADP + dADP in the cytosol. ATP:dAMP phosphotransferase (EC 2.7.4.11, 2.7.4.3), encoded by 508451_._5_._peg_._1847.
- ADP + trdrd -> H2O + dADP + trdox in the cytosol. 2'-Deoxyadenosine 5'-diphosphate:oxidized-thioredoxin 2'-oxidoreductase (EC 1.17.4.1), encoded by 508451_._5_._peg_._585.
- ATP + GTP <-> AMP + 2 H+ + Guanosine 5'-triphosphate,3'-diphosphate in the cytosol. ATP:GTP 3'-diphosphotransferase (EC 2.7.6.5), encoded by 508451_._5_._peg_._1278 or (508451_._5_._peg_._2006 or 508451_._5_._peg_._406).
- H2O + 2',3'-Cyclic AMP -> H+ + 3'-AMP in the cytosol. 2',3'-Cyclic AMP 3'-nucleotidohydrolase (EC 3.1.4.16), encoded by 508451_._5_._peg_._1736.
- H2O + 2',3'-Cyclic GMP -> H+ + Gp in the cytosol. 2',3'-Cyclic GMP 3'-nucleotidohydrolase (EC 3.1.4.16), encoded by 508451_._5_._peg_._1736.
- ATP + Adenosine <-> ADP + AMP + H+ in the cytosol. ATP:adenosine 5'-phosphotransferase (EC 2.7.1.20, 2.7.1.74), encoded by 508451_._5_._peg_._468.
- GDP + trdrd -> H2O + dGDP + trdox in the cytosol. 2'-Deoxyguanosine 5'-diphosphate:oxidized-thioredoxin 2'-oxidoreductase (EC 1.17.4.1), encoded by 508451_._5_._peg_._585.
- H2O + 5-Hydroxyisourate -> H+ + 5-Hydroxy-2-oxo-4-ureido-2,5-dihydro-1H-imidazole-5-carboxylate in the cytosol. 5-Hydroxyisourate amidohydrolase (EC 3.5.2.17), encoded by 508451_._5_._peg_._1169.
- 5-Hydroxy-2-oxo-4-ureido-2,5-dihydro-1H-imidazole-5-carboxylate -> CO2 + (R)-Allantoin in the cytosol. rxn04457, no gene assigned.
- ATP + trdrd -> H2O + dATP + trdox in the cytosol. 2'-Deoxyadenosine 5'-triphosphate:oxydized-thioredoxin 2'-oxidoreductase (EC 1.17.4.2), encoded by 508451_._5_._peg_._1499.

Subsystem: Purine metabolism